Reactions with no subsystem in Escherichia coli MP021017 3
Subsystem of AGORA2 Escherichia coli MP021017 3, a genome-scale metabolic model of Escherichia coli MP021017 3, version 2.01. It holds 41 reactions and 20 genes.

reaction | equation | compartment | EC | gene rule | PMID
ATP synthase (four protons for one ATP), periplasmatic | ADP [cytosol] + 4 H+ [periplasm] + phosphate [cytosol] → ATP [cytosol] + H2O [cytosol] + 3 H+ [cytosol] | several | - | - | -
cytochrome oxidase bd (ubiquinol-8: 2 protons), periplasmatic | 2 H+ [cytosol] + 0.5 O2 [cytosol] + Ubiquinol-8 [cytosol] → H2O [cytosol] + 2 H+ [periplasm] + Ubiquinone-8 [cytosol] | several | - | - | -
formate dehydrogenase (quinone-8: 2 protons), periplasmatic | Formate [cytosol] + 3 H+ [cytosol] + Ubiquinone-8 [cytosol] → CO2 [cytosol] + 2 H+ [periplasm] + Ubiquinol-8 [cytosol] | several | - | - | -
FMNH2-dependent monooxygenase | Reduced FMN + Isethionic acid + O2 → FMN + glycolaldehyde + H2O + H+ + Sulfite | cytosol | 1.14.14.5 | ECMP0210173_RS05845 | -
FMNH2-dependent monooxygenase (methanesulfonate) | Reduced FMN + methanesulfonate + O2 → formaldehyde + FMN + H2O + H+ + Sulfite | cytosol | 1.14.14.34, 1.14.14.5, 1.14.14. | ECMP0210173_RS05845 | -
FMNH2-dependent monooxygenase (ethanesulfonate) | ethanesulfonate + Reduced FMN + O2 → Acetaldehyde + FMN + H2O + H+ + Sulfite | cytosol | - | ECMP0210173_RS05845 | -
FMNH2-dependent monooxygenase (butanesulfonate) | butanesulfonate + Reduced FMN + O2 → Butanal + FMN + H2O + H+ + Sulfite | cytosol | 1.14.14.5 | ECMP0210173_RS05845 | -
FMN-dependent monooxygenase (hexanesulfonate) | Reduced FMN + hexanesulfonate + O2 → FMN + H2O + H+ + hexanal + Sulfite | cytosol | - | ECMP0210173_RS05845 | -
FMNH2-dependent monooxygenase (sulfoacetate) | Reduced FMN + O2 + sulfoacetate → FMN + glyoxylate + H2O + H+ + Sulfite | cytosol | - | ECMP0210173_RS05845 | -
Fe2 NAD oxidoreductase | 2 Fe2+ + H+ + NAD+ ⇌ 2 Fe3+ + NADH | cytosol | - | ECMP0210173_RS05205 | -
bio1 | 0.0030965 10-Formyltetrahydrofolate + 0.0030965 2-Demethylmenaquinone 8 + 0.0030965 5-Methyltetrahydrofolate + 0.0030965 acyl carrier protein + 0.025011 Peptidoglycan polymer (n subunits) + 0.0030965 Adenosylcobalamin + 0.42793 L-alanine + 0.0030965 S-Adenosyl-L-methionine + 0.2467 L-arginine + 0.20083 L-asparagine + 0.20083 L-aspartate + 40.1102 ATP + 0.0030965 calcium(2+) + 0.0030965 Chloride + 0.010648 cardiolipin (tetraoctadecanoyl, n-C18:0) + 0.010648 cardiolipin (14-methyl-hexadecanoyl, anteiso-C17) + 0.010648 cardiolipin (15-methyl-hexadecanoyl, iso-C17) + 0.0030965 CoA + 0.0030965 Co2+ + 0.025011 core oligosaccharide lipid A + 0.084104 CTP + 0.0030965 Cu2+ + 0.076147 L-cysteine + 0.01586 dATP + 0.016181 dCTP + 0.016181 dGTP + DNA replication + 0.02504 dTDP-L-rhamnose + 0.01586 dTTP + 0.0030965 FAD + 0.0030965 Fe2+ + 0.0030965 Fe3+ + 0.21909 L-glutamine + 0.21909 L-glutamate + 0.50987 Glycine + 0.0030965 Reduced glutathione + 0.13541 GTP + 35.5403 H2O + 0.079264 L-histidine + 0.2418 L-isoleucine + 0.0030965 potassium + 0.02504 KDO(2)-lipid IV(A) with laurate + 0.37539 L-leucine + 0.28544 L-lysine + 0.1278 L-methionine + 0.0030965 magnesium + 0.0030965 Mn2+ + 0.0030965 Menaquinone 8 + 0.0030965 NAD+ + 0.0030965 NADP+ + 0.010648 phosphatidylethanolamine (dioctadecanoyl, n-C18:0) + 0.010648 Phosphatidylethanolamine (14-methyl-hexadecanoyl, anteiso-C17) + 0.010648 Phosphatidylethanolamine (15-methyl-hexadecanoyl, iso-C17) + 0.010648 Phosphatidylglycerol (dioctadecanoyl, n-C18:0) + 0.010648 Phosphatidylglycerol (14-methyl-hexadecanoyl, anteiso-C17) + 0.010648 Phosphatidylglycerol (15-methyl-hexadecanoyl, iso-C17) + 0.15452 L-phenylalanine + 0.0030965 Protoheme + 0.18435 L-proline + Protein biosynthesis + 0.0030965 Putrescine + 0.0030965 Pyridoxal 5-phosphate + 0.0030965 Ubiquinone-8 + 0.0030965 Riboflavin + RNA transcription + 0.17946 L-serine + 0.0030965 Siroheme + 0.0030965 sulfate + 0.0030965 Spermidine + 0.0030965 5,6,7,8-Tetrahydrofolate + 0.0030965 Thiamine diphosphate + 0.21107 L-threonine + 0.047202 L-tryptophan + 0.12068 L-tyrosine + 0.025011 Undecaprenyl diphosphate + 0.090832 UTP + 0.35223 L-valine + 0.0030965 Zinc → 0.025011 Peptidoglycan polymer (n-1 subunits) + 40 ADP + 0.0030965 apoprotein + Produced biomass + 0.0030965 Cobinamide + 0.0030965 5,6-Dimethylbenzimidazole + 40 H+ + 39.9969 phosphate + 0.4846 Diphosphate | cytosol | - | - | -
flavin reductase (NAD) | H+ + NADH + Riboflavin → NAD+ + Reduced riboflavin | cytosol | 1.5.1.36, 1.5.1.41 | ECMP0210173_RS03655 | -
frdo | Reduced ferredoxin + NADP+ → Oxidized ferredoxin + H+ + NADPH | cytosol | 1.18.1.2 | ECMP0210173_RS23265 or WP_001411957.1 or WP_001287031.1 | -
hydrogen:ferredoxin oxidoreductase | Reduced ferredoxin → Oxidized ferredoxin + Hydrogen | cytosol | 1.12.7.2 | - | -
hydrogenase (ubiquinone-8: 2 protons), periplasmatic | Hydrogen [cytosol] + 2 H+ [cytosol] + Ubiquinone-8 [cytosol] → 2 H+ [periplasm] + Ubiquinol-8 [cytosol] | several | - | - | -
Hydrogenase (menaquinone8: 2 protons), periplasmatic | Hydrogen [cytosol] + 2 H+ [cytosol] + Menaquinone 8 [cytosol] → 2 H+ [periplasm] + Menaquinol 8 [cytosol] | several | - | - | -
Cytochrome oxidase, proton pump (Menaquinol), periplasmatic | 4 H+ [cytosol] + Menaquinol 8 [cytosol] + 0.5 O2 [cytosol] → H2O [cytosol] + 4 H+ [periplasm] + Menaquinone 8 [cytosol] | several | - | - | -
NADH dehydrogenase (menaquinone-8 & 0 protons) | H+ + Menaquinone 8 + NADH → Menaquinol 8 + NAD+ | cytosol | 1.6.5.3 | ECMP0210173_RS06835 or WP_001689954.1 or WP_001410787.1 or WP_001295439.1 | -
cytochrome oxidase bd (menaquinol-8: 2 protons), periplasmatic | 2 H+ [cytosol] + Menaquinol 8 [cytosol] + 0.5 O2 [cytosol] → H2O [cytosol] + 2 H+ [periplasm] + Menaquinone 8 [cytosol] | several | - | - | -
Dimethyl sulfoxide reductase (Menaquinol 8) | Dimethyl sulfoxide + Menaquinol 8 → Dimethyl sulfide + H2O + Menaquinone 8 | cytosol | 1.8.5.3 | ECMP0210173_RS05640 and ECMP0210173_RS05645 and ECMP0210173_RS05635 | -
Dimethyl sulfoxide reductase (Menaquinol), periplasmatic | Dimethyl sulfoxide [periplasm] + Menaquinol 8 [cytosol] → Dimethyl sulfide [periplasm] + H2O [periplasm] + Menaquinone 8 [cytosol] | several | - | - | -
Ammonia-forming cytochrome c nitrite reductase, periplasmic (Menaquinol), periplasmatic | 2 H+ [periplasm] + 3 Menaquinol 8 [cytosol] + Nitrite [periplasm] → 2 H2O [periplasm] + 3 Menaquinone 8 [cytosol] + Ammonium [periplasm] | several | - | - | -
Nitrate reductase (Menaquinol-8), periplasmatic | 2 H+ [cytosol] + Menaquinol 8 [cytosol] + Nitrate [cytosol] → H2O [cytosol] + 2 H+ [periplasm] + Menaquinone 8 [cytosol] + Nitrite [cytosol] | several | - | - | -
nitrite Reductase (NADH) | 5 H+ + 3 NADH + Nitrite → 2 H2O + 3 NAD+ + Ammonium | cytosol | 1.7.1.15 | 1116059.3.3984_49.peg | -
Nitrite reductase (NADP) | 5 H+ + 3 NADPH + Nitrite → 2 H2O + 3 NADP+ + Ammonium | cytosol | 1.7.1.4 | 1116059.3.3984_49.peg | -
Cytochrome c nitrite reductase | 6 Ferricytochrome c + 2 H2O + Ammonium ⇌ 6 Ferrocytochrome C + 8 H+ + Nitrite | cytosol | 1.7.2.2 | ECMP0210173_RS24030 | -
Respiratory nitrate reductase, periplasmic (Menaquinol), periplasmatic | Menaquinol 8 [cytosol] + Nitrate [periplasm] → H2O [periplasm] + Menaquinone 8 [cytosol] + Nitrite [periplasm] | several | - | - | -
Ammonia-forming cytochrome c nitrite reductase, periplasmic (Ubiquinol), periplasmatic | 2 H+ [periplasm] + Nitrite [periplasm] + 3 Ubiquinol-8 [cytosol] → 2 H2O [periplasm] + Ammonium [periplasm] + 3 Ubiquinone-8 [cytosol] | several | - | - | -
Trimethylamine N-oxide reductase (menaquinol 8) | H+ + Menaquinol 8 + Trimethylamine N-oxide → H2O + Menaquinone 8 + trimethylamine | cytosol | 1.6.6.9 | ECMP0210173_RS05635 and ECMP0210173_RS05645 and ECMP0210173_RS05640 | -
Trimethylamine N-oxide reductase menaquinol 8 (extracellular) irreversible, periplasmatic | H+ [periplasm] + Menaquinol 8 [cytosol] + Trimethylamine N-oxide [periplasm] → H2O [periplasm] + Menaquinone 8 [cytosol] + trimethylamine [periplasm] | several | - | - | -
Trimethylamine N-oxide reductase demethylmenaquinol 8 (extracellular), periplasmatic | 2-Demethylmenaquinol 8 [cytosol] + H+ [periplasm] + Trimethylamine N-oxide [periplasm] ⇌ 2-Demethylmenaquinone 8 [cytosol] + H2O [periplasm] + trimethylamine [periplasm] | several | - | - | -
Hydrogenase (Demethylmenaquinone-8: 2 protons) | 2-Demethylmenaquinone 8 + Hydrogen → 2-Demethylmenaquinol 8 | cytosol | 1.12.99.6 | (ECMP0210173_RS06155 or ECMP0210173_RS18225) and (ECMP0210173_RS06160 or ECMP0210173_RS18210) | -
Dimethyl sulfoxide reductase (Demethylmenaquinol 8) | 2-Demethylmenaquinol 8 + Dimethyl sulfoxide → 2-Demethylmenaquinone 8 + Dimethyl sulfide + H2O | cytosol | 1.8.5.3 | ECMP0210173_RS05640 and ECMP0210173_RS05645 and ECMP0210173_RS05635 | -
NADH dehydrogenase (demethylmenaquinone-8 & 0 protons) | 2-Demethylmenaquinone 8 + H+ + NADH → 2-Demethylmenaquinol 8 + NAD+ | cytosol | 1.6.5.3 | ECMP0210173_RS06835 or WP_001295439.1 or WP_001689954.1 or WP_001410787.1 | -
Dimethyl sulfoxide reductase (2-demethylmenaquinone), periplasmatic | 2-Demethylmenaquinol 8 [cytosol] + Dimethyl sulfoxide [periplasm] → 2-Demethylmenaquinone 8 [cytosol] + Dimethyl sulfide [periplasm] + H2O [periplasm] | several | - | - | -
Trimethylamine N-oxide reductase (demethylmenaquinol 8) | 2-Demethylmenaquinol 8 + H+ + Trimethylamine N-oxide → 2-Demethylmenaquinone 8 + H2O + trimethylamine | cytosol | 1.6.6.9 | ECMP0210173_RS05635 and ECMP0210173_RS05640 and ECMP0210173_RS05645 | -
NADH dehydrogenase (ubiquinone-8 ) | H+ + NADH + Ubiquinone-8 → NAD+ + Ubiquinol-8 | cytosol | 1.6.5.3 | WP_001689954.1 or WP_001410787.1 or WP_001295439.1 or ECMP0210173_RS06835 | -
NADH dehydrogenase (ubiquinone-8 & 3.5 protons), periplasmatic | 4.5 H+ [cytosol] + NADH [cytosol] + Ubiquinone-8 [cytosol] → 3.5 H+ [periplasm] + NAD+ [cytosol] + Ubiquinol-8 [cytosol] | several | - | - | -
Nitrate reductase (Ubiquinol-8), periplasmatic | 2 H+ [cytosol] + Nitrate [cytosol] + Ubiquinol-8 [cytosol] → H2O [cytosol] + 2 H+ [periplasm] + Nitrite [cytosol] + Ubiquinone-8 [cytosol] | several | - | - | -
Respiratory nitrate reductase, periplasmic (Ubiquinol), periplasmatic | Nitrate [periplasm] + Ubiquinol-8 [cytosol] → H2O [periplasm] + Nitrite [periplasm] + Ubiquinone-8 [cytosol] | several | - | - | -
sn-glycerol 3-phosphate:quinone oxidoreductase | Glycerol 3-phosphate + Chinone ⇌ Dihydroxyacetone phosphate + Hydroquinone | cytosol | - | WP_001411467.1 | -